Cholesterol metabolism in Campylobacter jejuni subsp jejuni 86605
Subsystem of AGORA2 Campylobacter jejuni subsp jejuni 86605, a genome-scale metabolic model of Campylobacter jejuni subsp jejuni 86605, version 2.01. It holds 3 reactions and 2 genes.

1. Dimethylallyltranstransferase, EC 2.5.1.1
   Dimethylallyl diphosphate + Isopentenyl diphosphate => Geranyl diphosphate + Diphosphate  (cytosol)
   Genes: unknown genes and CJE13_RS02550 and unknown gene

2. Geranyltranstransferase, EC 2.5.1.10
   Geranyl diphosphate + Isopentenyl diphosphate => Farnesyl diphosphate + Diphosphate  (cytosol)
   Genes: unknown genes and CJE13_RS02550 and unknown gene) or CJE13_RS02550

3. Farnesyltranstransferase (Trans, Trans, Cis-Geranylgeranyl Diphosphate-Generating), EC 2.5.1.-
   Farnesyl diphosphate + Isopentenyl diphosphate => Diphosphate + trans,trans,cis-Geranylgeranyl diphosphate  (cytosol)
   Genes: CJE13_RS08125

Genes: CJE13_RS02550, CJE13_RS08125